L-threonine degradation IV in an organism or community that the file does not name
Subsystem of GCA_025147485.1 (dienerlab/2026_strain_course), a genome-scale metabolic model of an organism or community that the file does not name. It holds 4 reactions and 1 gene.

- L-Threonine => Acetaldehyde + Glycine in the cytosol. L-threonine acetaldehyde-lyase (glycine-forming) (EC 4.1.2.48, 4.1.2.5), encoded by CP102263_1_1918.
- L-Allothreonine <=> Acetaldehyde + Glycine in the cytosol. L-Allothreonine acetaldehyde-lyase (EC 4.1.2.48, 4.1.2.5), encoded by CP102263_1_1918.
- NAD + CoA + Acetaldehyde <=> H+ + NADH + Acetyl-CoA in the cytosol. acetaldehyde:NAD+ oxidoreductase (CoA-acetylating) (EC 1.2.1.10), no gene assigned.
- NAD + CoA + Butanal <=> H+ + NADH + Butyryl-CoA in the cytosol. butanal:NAD+ oxidoreductase (CoA-acylating) (EC 1.2.1.10), no gene assigned.